One subsystem of SRR9220617.asm1 (Gibbons-Lab/2021_microbiome_course_data), a genome-scale metabolic model of an organism or community that the file does not name: 105 reactions and 116 genes.
The model file names no subsystems; reactions are grouped by the subsystem or pathway that their identifiers have in BiGG, VMH, KEGG or MetaCyc, so a group may be only a fragment of its pathway.

1. Arsenate reductase, EC 1.20.4.1
   Arsenate + 2 Reduced glutathione + 2 H+ -> Arsenite + Oxidized glutathione + H2O  (cytosol)
   Genes: k141_139_13 or (k141_100_22 and k141_69_26)
   MetaNetX MNXR96113

2. Calcium (Ca+2) transport out via proton antiport (periplasm)
   Calcium [cytosol] + H+ [periplasm] -> Calcium [periplasm] + H+ [cytosol]
   Genes: k141_105_19
   MetaNetX MNXR96437

3. Calcium / sodium antiporter (1:1)
   Calcium [cytosol] + Sodium [periplasm] <-> Calcium [periplasm] + Sodium [cytosol]
   Genes: k141_124_179
   Rhea 29255, 29256; MetaNetX MNXR96460

4. Coprogen(Fe(III)) reductase
   2 Coprogen + Reduced FMN -> 2 Coprogen unloaded (no Fe(III)) + 2 Fe2+ + FMN C17H19N4O9P + 2 H+  (cytosol)
   MetaNetX MNXR96869

5. Coprogen unloaded secretion
   Coprogen unloaded (no Fe(III)) [cytosol] + H+ [periplasm] -> Coprogen unloaded (no Fe(III)) [periplasm] + H+ [cytosol]
   MetaNetX MNXR96872

6. Coprogen unloaded secretion (extracellular)
   Coprogen unloaded (no Fe(III)) [periplasm] + H+ [periplasm] -> Coprogen unloaded (no Fe(III)) [extracellular space] + H+ [cytosol]
   MetaNetX MNXR96871

7. Iron (Fe+2) transport out via proton antiport (periplasm)
   Fe2+ [cytosol] + H+ [periplasm] -> Fe2+ [periplasm] + H+ [cytosol]
   Genes: k141_87_81
   Rhea 29439, 29440; MetaNetX MNXR99506

8. Iron (II) transport via ABC system (periplasm)
   ATP [cytosol] + Fe2+ [periplasm] + H2O [cytosol] -> ADP [cytosol] + Fe2+ [cytosol] + H+ [cytosol] + Phosphate [cytosol]
   Genes: k141_69_148 or (k141_105_88 and k141_105_89 and k141_105_90 and k141_105_91)
   MetaNetX MNXR99504

9. Iron (II) transport in via proton symport (periplasm)
   Fe2+ [periplasm] + H+ [periplasm] -> Fe2+ [cytosol] + H+ [cytosol]
   Genes: k141_139_98
   Rhea 29579, 29580; MetaNetX MNXR99501

10. Iron (+2) transport in via permease (no H+)
   Fe2+ [periplasm] -> Fe2+ [cytosol]
   Genes: k141_124_35
   Rhea 28486, 28487; MetaNetX MNXR99505

11. Ferroxidase, EC 1.16.3.1
   4 Fe2+ + 4 H+ + O2 -> 4 Iron (Fe3+) + 2 H2O  (periplasm)
   Genes: k141_11_45 or k141_86_286
   Rhea 11148, 11149; KEGG R00078; MetaNetX MNXR99561

12. Iron (III) transport via ABC system (periplasm to cytoplasm), EC 3.6.3.30
   ATP [cytosol] + Iron (Fe3+) [periplasm] + H2O [cytosol] -> ADP [cytosol] + Iron (Fe3+) [cytosol] + H+ [cytosol] + Phosphate [cytosol]
   Genes: k141_51_145 or (k141_139_78 and k141_86_157) or (k141_139_78 and k141_86_234) or (k141_51_145 and k141_52_131)
   Rhea 12332, 12333; MetaNetX MNXR99525

13. Cuprous Oxidase (Cu+1), EC 1.16.3
   4 Cu+ + 4 H+ + O2 -> 4 Copper + 2 H2O  (periplasm)
   Genes: k141_86_286
   Rhea 30083, 30084; MetaNetX MNXR96948

14. Copper transport in via permease (no H+)
   Copper [periplasm] -> Copper [cytosol]
   Genes: k141_124_35
   Rhea 28703, 28704; MetaNetX MNXR96951

15. Copper (Cu+2) ABC transporter (periplasm), EC 3.6.3.4
   ATP [cytosol] + Copper [cytosol] + H2O [cytosol] -> ADP [cytosol] + Copper [periplasm] + H+ [cytosol] + Phosphate [cytosol]
   Genes: k141_134_11 or k141_69_85
   Rhea 10376, 10377; MetaNetX MNXR96950

16. Cyanide sulfurtransferase (periplasmic), EC 2.8.1.1
   Hydrogen cyanide + Thiosulfate -> H+ + Sulfite + Thiocyanate  (periplasm)
   Genes: k141_51_146 or k141_52_58
   Rhea 16881, 16882; KEGG R01931; MetaNetX MNXR138187

17. 23dhbsz3  Fe III import
   2-3-dihydroxybenzoylserine trimer-Fe-III [extracellular space] + H+ [periplasm] -> 2-3-dihydroxybenzoylserine trimer-Fe-III [periplasm] + H+ [cytosol]
   Genes: (k141_124_1 and k141_124_2 and k141_157_96 and k141_22_7) or (k141_124_1 and k141_124_2 and k141_22_7 and k141_98_206)
   MetaNetX MNXR97373

18. 23dhbsz3 Fe III transport via ABC system periplasm
   ATP [cytosol] + 2-3-dihydroxybenzoylserine trimer-Fe-III [periplasm] + H2O [cytosol] -> ADP [cytosol] + 2-3-dihydroxybenzoylserine trimer-Fe-III [cytosol] + H+ [cytosol] + Phosphate [cytosol]
   Genes: k141_98_197 and k141_98_199 and k141_98_200 and k141_98_201
   MetaNetX MNXR97371

19. Fe(III)-(2,3-dihydroxybenzoylserine)3 reductase via NADPH
   2 2-3-dihydroxybenzoylserine trimer-Fe-III + NADPH -> 2 2-3-dihydroxybenzoylserine trimer + 2 Fe2+ + 3 H+ + NADP+  (cytosol)
   Genes: k141_124_59

20. 23DHBS polymer hydrolase
   2-3-dihydroxybenzoylserine trimer + H2O -> 2-3-dihydroxybenzoylserine dimer + 2,3-dihydroxybenzoylserine + H+  (cytosol)
   Genes: k141_98_205
   MetaNetX MNXR97376

21. 23DHBS polymer hydrolase
   2-3-dihydroxybenzoylserine dimer + H2O -> 2 2,3-dihydroxybenzoylserine + H+  (cytosol)
   Genes: k141_98_205
   MetaNetX MNXR97375

22. Fe3dhbzs3 Fe III reduction and offloading
   FADH2 + 2 2-3-dihydroxybenzoylserine trimer-Fe-III -> 2 2-3-dihydroxybenzoylserine trimer + FAD + 2 Fe2+ + 4 H+  (cytosol)
   Genes: k141_98_205
   MetaNetX MNXR99539

23. Fe3dhbzs3 Fe III reduction and offloading
   2 2-3-dihydroxybenzoylserine trimer-Fe-III + Reduced FMN -> 2 2-3-dihydroxybenzoylserine trimer + 2 Fe2+ + FMN C17H19N4O9P + 4 H+  (cytosol)
   Genes: k141_98_205
   MetaNetX MNXR99540

24. Fe3dhbzs3 Fe III reduction and offloading
   2 2-3-dihydroxybenzoylserine trimer-Fe-III + Reduced riboflavin -> 2 2-3-dihydroxybenzoylserine trimer + 2 Fe2+ + 4 H+ + Riboflavin C17H20N4O6  (cytosol)
   Genes: k141_98_205
   MetaNetX MNXR99541

25. FMNH2-dependent monooxygenase, EC 1.14.14.5
   Reduced FMN + Isethionic acid + O2 -> FMN C17H19N4O9P + Glycolaldehyde + H2O + H+ + Sulfite  (cytosol)
   Genes: k141_100_125
   Rhea 29715, 29716; MetaNetX MNXR99485

26. FMNH2-dependent monooxygenase (methanesulfonate), EC 1.14.14.34, 1.14.14.5
   Reduced FMN + Methanesulfonate + O2 -> Formaldehyde + FMN C17H19N4O9P + H2O + H+ + Sulfite  (cytosol)
   Genes: k141_100_125
   Rhea 29307, 29308; KEGG R10206; MetaNetX MNXR99487

27. FMNH2-dependent monooxygenase (ethanesulfonate)
   Ethanesulfonate + Reduced FMN + O2 -> Acetaldehyde + FMN C17H19N4O9P + H2O + H+ + Sulfite  (cytosol)
   Genes: k141_100_125
   Rhea 29727, 29728; MetaNetX MNXR99489

28. FMNH2-dependent monooxygenase (butanesulfonate), EC 1.14.14.5
   Butanesulfonate + Reduced FMN + O2 -> Butanal + FMN C17H19N4O9P + H2O + H+ + Sulfite  (cytosol)
   Genes: k141_100_125
   MetaNetX MNXR99491

29. FMNH2-dependent monooxygenase (sulfoacetate)
   Reduced FMN + O2 + Sulfoacetate -> FMN C17H19N4O9P + Glyoxylate + H2O + H+ + Sulfite  (cytosol)
   Genes: k141_100_125
   Rhea 29311, 29312; MetaNetX MNXR99495

30. Ferric-dicitrate reductase via nadph
   2 Fe(III)dicitrate + NADPH -> 4 Citrate + 2 Fe2+ + H+ + NADP+  (cytosol)
   Genes: k141_124_59

31. Iron transport from ferric-dicitrate via ABC system (periplasm)
   ATP [cytosol] + Fe(III)dicitrate [periplasm] + H2O [cytosol] -> ADP [cytosol] + 2 Citrate [cytosol] + Iron (Fe3+) [cytosol] + H+ [cytosol] + Phosphate [cytosol]
   Genes: k141_86_314 or (k141_69_18 and k141_83_13 and k141_83_14) or (k141_86_314 and k141_86_315 and k141_86_316) or (k141_48_10 and k141_48_11 and k141_48_12 and k141_48_13)
   MetaNetX MNXR99508

32. Ferric 2,3-dihydroxybenzoylserine transport via ABC system (periplasm)
   ATP [cytosol] + Ferric 2,3-dihydroxybenzoylserine [periplasm] + H2O [cytosol] -> ADP [cytosol] + Ferric 2,3-dihydroxybenzoylserine [cytosol] + H+ [cytosol] + Phosphate [cytosol]
   Genes: k141_98_197 and k141_98_199 and k141_98_200 and k141_98_201
   MetaNetX MNXR99511

33. Release of Fe(III) from ferric 2,3-dihydroxybenzoylserine
   Ferric 2,3-dihydroxybenzoylserine -> 2,3-dihydroxybenzoylserine + Iron (Fe3+)  (cytosol)
   MetaNetX MNXR99510

34. Ferric-dicitrate transport via ABC system (periplasm)
   ATP [cytosol] + Fe(III)hydroxamate [periplasm] + H2O [cytosol] -> ADP [cytosol] + Fe(III)hydroxamate [cytosol] + H+ [cytosol] + Phosphate [cytosol]
   Genes: k141_86_314 and k141_86_315 and k141_86_316
   MetaNetX MNXR99519

35. Fe(III)hydroxamate reductase
   FADH2 + 2 Fe(III)hydroxamate -> FAD + 2 Fe2+ + 2 Fe(III)hydoxamate, unloaded + 2 H+  (cytosol)
   MetaNetX MNXR99514

36. Fe(III)hydroxamate unloaded secretion
   Fe(III)hydoxamate, unloaded [cytosol] + H+ [periplasm] -> Fe(III)hydoxamate, unloaded [periplasm] + H+ [cytosol]
   MetaNetX MNXR99517

37. Fe(III)hydroxamate unloaded secretion (extracellular)
   Fe(III)hydoxamate, unloaded [periplasm] + H+ [periplasm] -> Fe(III)hydoxamate, unloaded [extracellular space] + H+ [cytosol]
   MetaNetX MNXR99518

38. Fe-enterobactin transport via ABC system (periplasm), EC 3.6.3.34
   ATP [cytosol] + Fe-enterobactin [periplasm] + H2O [cytosol] -> ADP [cytosol] + Fe-enterobactin [cytosol] + H+ [cytosol] + Phosphate [cytosol]
   Genes: k141_98_197 and k141_98_199 and k141_98_200 and k141_98_201
   MetaNetX MNXR99546

39. Enterochelin Esterase (Fe containing)
   Fe-enterobactin + 3 H2O -> 3 2,3-dihydroxybenzoylserine + Iron (Fe3+) + 2 H+  (cytosol)
   Genes: k141_98_205
   Rhea 30111, 30112; MetaNetX MNXR97935

40. Enterochelin Esterase (Fe containing)
   Fe-enterobactin + H2O + H+ -> 2-3-dihydroxybenzoylserine trimer-Fe-III  (cytosol)
   Genes: k141_98_205

41. Fe-enterobactin reduction (Fe(III)-unloading)
   FADH2 + 2 Fe-enterobactin -> 2 Enterochelin + FAD + 2 Fe2+ + 2 H+  (cytosol)
   Genes: k141_98_205
   MetaNetX MNXR99543

42. Enterochelin Esterase, EC 3.1.1
   Enterochelin + 3 H2O -> 3 2,3-dihydroxybenzoylserine + 2 H+  (cytosol)
   Genes: k141_98_205
   Rhea 28018, 28019; MetaNetX MNXR97934

43. Enterobactin hydrolase
   Enterochelin + H2O -> 2-3-dihydroxybenzoylserine trimer  (cytosol)
   Genes: k141_98_205
   MetaNetX MNXR97938

44. Fe-enterobactin reduction (Fe(III)-unloading)
   2 Fe-enterobactin + Reduced FMN -> 2 Enterochelin + 2 Fe2+ + FMN C17H19N4O9P + 2 H+  (cytosol)
   Genes: k141_98_205
   MetaNetX MNXR99544

45. Fe-enterobactin reduction (Fe(III)-unloading)
   2 Fe-enterobactin + Reduced riboflavin -> 2 Enterochelin + 2 Fe2+ + 2 H+ + Riboflavin C17H20N4O6  (cytosol)
   Genes: k141_98_205
   MetaNetX MNXR99545

46. Fe-enterobactin reduction via nadph
   2 Fe-enterobactin + NADPH -> 2 Enterochelin + 2 Fe2+ + H+ + NADP+  (cytosol)
   Genes: k141_124_59

47. Enterochelin transport (secretion periplasm)
   Enterochelin [periplasm] + H+ [periplasm] -> Enterochelin [extracellular space] + H+ [cytosol]
   Genes: k141_124_28
   MetaNetX MNXR99548

48. Ferroxamine transport via ABC system (periplasm)
   ATP [cytosol] + Generic ferrioxamine-Fe-III [periplasm] + H2O [cytosol] -> ADP [cytosol] + Generic ferrioxamine-Fe-III [cytosol] + H+ [cytosol] + Phosphate [cytosol]
   Genes: k141_86_314 or (k141_69_18 and k141_83_13 and k141_83_14) or (k141_86_314 and k141_86_315 and k141_86_316)
   MetaNetX MNXR143100

49. Ferroxamine reductase
   FADH2 + 2 Generic ferrioxamine-Fe-III -> FAD + 2 Fe2+ + 2 Ferroxamine minus Fe(3) + 2 H+  (cytosol)
   Genes: k141_26_73 or k141_86_129
   MetaNetX MNXR143097

50. Ferroxamine (minus Fe3) secretion (to periplasm)
   Ferroxamine minus Fe(3) [cytosol] + H+ [periplasm] -> Ferroxamine minus Fe(3) [periplasm] + H+ [cytosol]
   MetaNetX MNXR99555

51. Ferroxamine (minus Fe3) secretion (to extracellular)
   Ferroxamine minus Fe(3) [periplasm] + H+ [periplasm] -> Ferroxamine minus Fe(3) [extracellular space] + H+ [cytosol]
   MetaNetX MNXR99554

52. Ferroxamine reductase
   2 Generic ferrioxamine-Fe-III + Reduced FMN -> 2 Fe2+ + 2 Ferroxamine minus Fe(3) + FMN C17H19N4O9P + 2 H+  (cytosol)
   Genes: k141_26_73 or k141_86_129
   MetaNetX MNXR143098

53. Ferroxamine reductase
   2 Generic ferrioxamine-Fe-III + Reduced riboflavin -> 2 Fe2+ + 2 Ferroxamine minus Fe(3) + 2 H+ + Riboflavin C17H20N4O6  (cytosol)
   Genes: k141_26_73 or k141_86_129
   MetaNetX MNXR143099

54. Mercury (Hg+2) ABC transporter (periplasm)
   ATP [cytosol] + H2O [cytosol] + Mercury charged 2 [cytosol] -> ADP [cytosol] + H+ [cytosol] + Mercury charged 2 [periplasm] + Phosphate [cytosol]
   Genes: k141_69_85
   MetaNetX MNXR100623

55. Mercury (Hg+2) transport out via proton antiport (periplasm)
   H+ [periplasm] + Mercury charged 2 [cytosol] -> H+ [cytosol] + Mercury charged 2 [periplasm]
   Genes: k141_87_81
   MetaNetX MNXR100624

56. Magnesium (+2) transport in via diffusion
   Magnesium [periplasm] -> Magnesium [cytosol]
   Genes: k141_26_47 or k141_52_81
   Rhea 29827, 29828; MetaNetX MNXR101507

57. Magnesium (Mg+2) ABC transporter (ubtake, periplasm), EC 3.6.3.2
   ATP [cytosol] + H2O [cytosol] + Magnesium [periplasm] -> ADP [cytosol] + H+ [cytosol] + Magnesium [cytosol] + Phosphate [cytosol]
   Genes: k141_34_35 or k141_69_12
   Rhea 10260, 10261; MetaNetX MNXR101505

58. Molybdate transport via ABC system (periplasm), EC 3.6.3.29
   ATP [cytosol] + H2O [cytosol] + Molybdate [periplasm] -> ADP [cytosol] + H+ [cytosol] + Molybdate [cytosol] + Phosphate [cytosol]
   Genes: k141_98_42 or (k141_98_41 and k141_98_42) or (k141_139_76 and k141_139_77 and k141_139_78) or (k141_98_41 and k141_98_42 and k141_98_43) or (k141_139_75 and k141_139_76 and k141_139_77 and k141_139_78) or (k141_139_76 and k141_139_77 and k141_139_78 and k141_87_84)
   Rhea 22020, 22021; MetaNetX MNXR101689

59. Nitrious oxide transport (diffusion)
   Nitrous oxide [periplasm] <-> Nitrous oxide [cytosol]
   Genes: none (spontaneous)
   MetaNetX MNXR101797

60. Sodium proton antiporter (H:NA is 1.5) (periplasm)
   3 H+ [periplasm] + 2 Sodium [cytosol] -> 3 H+ [cytosol] + 2 Sodium [periplasm]
   Genes: k141_105_59
   Rhea 29247, 29248; MetaNetX MNXR101914

61. Sodium proton antiporter (H:NA is 2) (periplasm)
   2 H+ [periplasm] + Sodium [cytosol] -> 2 H+ [cytosol] + Sodium [periplasm]
   Genes: k141_86_183
   Rhea 29251, 29252; MetaNetX MNXR101915

62. Sodium transport out via proton antiport (cytoplasm to periplasm)
   H+ [periplasm] + Sodium [cytosol] -> H+ [cytosol] + Sodium [periplasm]
   Genes: k141_105_19 or k141_105_52 or k141_134_16 or k141_212_43 or k141_69_201
   Rhea 29419, 29420; MetaNetX MNXR101803

63. Ammonia reversible transport (periplasm)
   Ammonium [periplasm] <-> Ammonium [cytosol]
   Genes: k141_134_42 (can also be spontaneous)
   Rhea 28747, 28748; MetaNetX MNXR101950

64. NO transport (diffusion)
   Nitric oxide [periplasm] <-> Nitric oxide [cytosol]
   Genes: none (spontaneous)
   MetaNetX MNXR101998

65. O2 transport via diffusion (periplasm)
   O2 [periplasm] <-> O2 [cytosol]
   Genes: none (spontaneous)
   MetaNetX MNXR102090

66. Phosphate reversible transport via symport (periplasm)
   H+ [periplasm] + Phosphate [periplasm] -> H+ [cytosol] + Phosphate [cytosol]
   Genes: k141_69_39 or k141_9_18
   Rhea 29939, 29940; MetaNetX MNXR102872

67. Phosphate export via facillated diffusion (periplasm)
   Phosphate [cytosol] -> Phosphate [periplasm]
   Genes: k141_188_9

68. Phosphate transport via ABC system (uptake, periplasm), EC 3.6.3.27
   ATP [cytosol] + H2O [cytosol] + Phosphate [periplasm] -> ADP [cytosol] + H+ [cytosol] + 2 Phosphate [cytosol]
   Genes: (k141_127_56 and k141_127_57 and k141_127_58) or (k141_127_56 and k141_127_57 and k141_127_58 and k141_127_59)
   Rhea 24440, 24441; MetaNetX MNXR102870

69. Salmochelin S4 Fe III transport via ABC system periplasm
   ATP [cytosol] + H2O [cytosol] + Salmochelin-S4-Fe-III [periplasm] -> ADP [cytosol] + H+ [cytosol] + Phosphate [cytosol] + Salmochelin-S4-Fe-III [cytosol]
   Genes: k141_98_197 and k141_98_199 and k141_98_200 and k141_98_201
   MetaNetX MNXR104256

70. Salmochelin S4 Fe III reduction Fe III unloading
   Reduced FMN + 2 Salmochelin-S4-Fe-III -> 2 Fe2+ + FMN C17H19N4O9P + 4 H+ + 2 Salmochelin-S4  (cytosol)
   MetaNetX MNXR104254

71. Salmochelin S4 transport secretion periplasm
   H+ [periplasm] + Salmochelin-S4 [periplasm] -> H+ [cytosol] + Salmochelin-S4 [extracellular space]
   MetaNetX MNXR104261

72. Selenite transport via diffusion, cytosol
   Selenite [extracellular space] <-> Selenite [cytosol]
   Rhea 34891, 34892; MetaNetX MNXR104325

73. Selenatenate transport via ABC system (periplasm)
   ATP [cytosol] + H2O [cytosol] + Selenate [periplasm] -> ADP [cytosol] + H+ [cytosol] + Phosphate [cytosol] + Selenate [cytosol]
   Genes: (k141_100_124 and k141_100_126 and k141_100_127) or (k141_134_124 and k141_134_125 and k141_134_126) or (k141_139_76 and k141_139_78 and k141_87_84) or (k141_139_75 and k141_139_76 and k141_139_77 and k141_139_78) or (k141_139_76 and k141_139_77 and k141_139_78 and k141_87_84)

74. Selenate reductase
   Menaquinol 8 + Selenate -> H2O + Menaquinone 8 + Selenite  (cytosol)
   Genes: k141_165_104 or (k141_21_22 and k141_21_23) or (k141_21_22 and k141_21_23 and k141_21_24 and k141_21_25)
   Rhea 34939, 34940; MetaNetX MNXR104323

75. Selenate transport via proton symport (periplasm)
   2 H+ [periplasm] + Selenate [periplasm] -> 2 H+ [cytosol] + Selenate [cytosol]
   Genes: k141_139_75 and k141_139_76 and k141_139_77 and k141_139_78
   MetaNetX MNXR104328

76. Selenite ABC transporter (periplasm)
   ATP [cytosol] + H2O [cytosol] + Selenite [periplasm] -> ADP [cytosol] + H+ [cytosol] + Phosphate [cytosol] + Selenite [cytosol]
   Genes: (k141_139_75 and k141_139_76 and k141_139_77 and k141_139_78) or (k141_139_76 and k141_139_77 and k141_139_78 and k141_87_84)

77. Selenite transport via proton symport (periplasm)
   H+ [periplasm] + Selenite [periplasm] -> H+ [cytosol] + Selenite [cytosol]
   Genes: k141_139_75 and k141_139_76 and k141_139_77 and k141_139_78
   MetaNetX MNXR104445

78. Sulfate transport in via proton symport (periplasm to cytoplasm)
   H+ [periplasm] + Sulfate [periplasm] -> H+ [cytosol] + Sulfate [cytosol]
   Genes: k141_105_31 or k141_139_86
   Rhea 28574, 28575; MetaNetX MNXR104466

79. Sulfate transport via ABC system (periplasm), EC 3.6.3.25
   ATP [cytosol] + H2O [cytosol] + Sulfate [periplasm] -> ADP [cytosol] + H+ [cytosol] + Phosphate [cytosol] + Sulfate [cytosol]
   Genes: (k141_139_76 and k141_139_77 and k141_139_78) or (k141_98_41 and k141_98_42 and k141_98_43) or (k141_139_75 and k141_139_76 and k141_139_77 and k141_139_78) or (k141_139_76 and k141_139_77 and k141_139_78 and k141_87_84)
   Rhea 10192, 10193; MetaNetX MNXR104655

80. Thiosulfate transport via ABC system (periplasm), EC 3.6.3.25
   ATP [cytosol] + H2O [cytosol] + Thiosulfate [periplasm] -> ADP [cytosol] + H+ [cytosol] + Phosphate [cytosol] + Thiosulfate [cytosol]
   Genes: (k141_139_76 and k141_139_77 and k141_139_78) or (k141_139_75 and k141_139_76 and k141_139_77 and k141_139_78) or (k141_139_76 and k141_139_77 and k141_139_78 and k141_87_84)
   Rhea 29871, 29872; MetaNetX MNXR104964

81. Cadmium (Cd+2) ABC transporter (periplasm), EC 3.6.3.3, 3.6.3.46
   ATP [cytosol] + Cadmium [cytosol] + H2O [cytosol] -> ADP [cytosol] + Cadmium [periplasm] + H+ [cytosol] + Phosphate [cytosol]
   Genes: k141_69_85
   Rhea 12132, 12133; MetaNetX MNXR96495

82. Cadmium (+2) transport in via permease (no H+)
   Cadmium [periplasm] -> Cadmium [cytosol]
   Genes: k141_124_35
   Rhea 28707, 28708; MetaNetX MNXR96499

83. Cadmium (Cd+2) transport out via proton antiport (periplasm)
   Cadmium [cytosol] + H+ [periplasm] -> Cadmium [periplasm] + H+ [cytosol]
   Genes: k141_87_81 or k141_98_54
   Rhea 28739, 28740; MetaNetX MNXR96497

84. Chloride transport out via proton antiport (2:1) (periplasm)
   2 Chloride [cytosol] + H+ [periplasm] -> 2 Chloride [periplasm] + H+ [cytosol]
   Genes: k141_21_20 or k141_86_318
   Rhea 29567, 29568; MetaNetX MNXR96796

85. Chloride ion transport in via diffusion (periplasm)
   Chloride [periplasm] -> Chloride [cytosol]
   Genes: k141_21_20

86. Cobalt (Co+2) ABC transporter (periplasm)
   ATP [cytosol] + Co2+ [cytosol] + H2O [cytosol] -> ADP [cytosol] + Co2+ [periplasm] + H+ [cytosol] + Phosphate [cytosol]
   Genes: k141_69_85 or (k141_165_51 and k141_51_71)
   Rhea 32779, 32780; MetaNetX MNXR96819

87. Cobalt transport in via permease (no H+)
   Co2+ [periplasm] -> Co2+ [cytosol]
   Genes: k141_124_35 or k141_26_47 or k141_52_81
   Rhea 28578, 28579; MetaNetX MNXR96821

88. Cobalt (Co+2) transport out via proton antiport (periplasm)
   Co2+ [cytosol] + H+ [periplasm] -> Co2+ [periplasm] + H+ [cytosol]
   Genes: k141_87_81 or k141_98_54
   MetaNetX MNXR96820

89. Cobalt II transport via ABC system periplasm I
   ATP [cytosol] + Co2+ [periplasm] + H2O [cytosol] -> ADP [cytosol] + Co2+ [cytosol] + H+ [cytosol] + Phosphate [cytosol]
   Genes: k141_157_51 or k141_165_51 or (k141_165_51 and k141_51_71)
   Rhea 32779, 32780; MetaNetX MNXR96862

90. Potassium ABC transporter (periplasm), EC 3.6.3.10, 3.6.3.12
   ATP [cytosol] + H2O [cytosol] + Potassium [periplasm] -> ADP [cytosol] + H+ [cytosol] + Potassium [cytosol] + Phosphate [cytosol]
   Genes: (k141_98_107 and k141_98_108 and k141_98_109) or (k141_98_107 and k141_98_108 and k141_98_109 and k141_98_110)
   Rhea 16777, 16778; MetaNetX MNXR100657

91. Potassium transport out via proton antiport (periplasm)
   H+ [periplasm] + Potassium [cytosol] -> H+ [cytosol] + Potassium [periplasm]
   Genes: k141_105_19 or k141_105_52 or k141_134_16 or k141_139_198 or k141_212_43 or k141_69_201 or k141_86_214
   Rhea 29467, 29468; MetaNetX MNXR100939

92. Potassium transport in via proton symport (periplasm)
   H+ [periplasm] + Potassium [periplasm] -> H+ [cytosol] + Potassium [cytosol]
   Genes: k141_11_11 or k141_127_82 or k141_22_9 or (k141_11_11 and k141_26_78) or (k141_11_11 and k141_52_41) or (k141_11_11 and k141_26_78 and k141_52_41)
   Rhea 28490, 28491; MetaNetX MNXR100951

93. Manganese (Mn+2) transport out via proton antiport (periplasm)
   H+ [periplasm] + Manganese [cytosol] -> H+ [cytosol] + Manganese [periplasm]
   Genes: k141_87_81 or k141_98_54
   MetaNetX MNXR101669

94. Manganese transport in via permease (no H+)
   Manganese [periplasm] -> Manganese [cytosol]
   Genes: k141_124_35
   Rhea 28699, 28700; MetaNetX MNXR101670

95. Manganese Mn2 transport via ABC system periplasm, EC 3.6.3.35
   ATP [cytosol] + H2O [cytosol] + Manganese [periplasm] -> ADP [cytosol] + H+ [cytosol] + Manganese [cytosol] + Phosphate [cytosol]
   Genes: k141_51_250 or (k141_51_250 and k141_51_251) or (k141_105_88 and k141_105_89 and k141_105_90) or (k141_105_88 and k141_105_89 and k141_105_90 and k141_105_91)
   Rhea 17365, 17366; MetaNetX MNXR101680

96. Nickle (Ni+2) ABC transporter (periplasm), EC 3.6.3.24
   ATP [cytosol] + H2O [cytosol] + Nickel [cytosol] -> ADP [cytosol] + H+ [cytosol] + Nickel [periplasm] + Phosphate [cytosol]
   Genes: k141_69_55 or k141_69_56 or k141_69_85
   Rhea 15557, 15558; MetaNetX MNXR101955

97. Nickel (+2) transport in via permease (no H+)
   Nickel [periplasm] -> Nickel [cytosol]
   Genes: k141_26_47 or k141_52_81
   Rhea 29831, 29832; MetaNetX MNXR101958

98. Nickle (Ni+2) transport out via proton antiport (periplasm)
   H+ [periplasm] + Nickel [cytosol] -> H+ [cytosol] + Nickel [periplasm]
   Genes: k141_87_81 or k141_98_54
   MetaNetX MNXR101956

99. Nickel transport via ABC system (uptake, periplasm), EC 3.6.3.24
   ATP [cytosol] + H2O [cytosol] + Nickel [periplasm] -> ADP [cytosol] + H+ [cytosol] + Nickel [cytosol] + Phosphate [cytosol]
   Genes: k141_34_35 or k141_69_59 or (k141_165_51 and k141_51_71) or (k141_69_55 and k141_69_56 and k141_69_57 and k141_69_58 and k141_69_59)
   Rhea 15557, 15558; MetaNetX MNXR101959

100. Nitrite transport in via proton symport, reversible (periplasm)
   H+ [periplasm] + Nitrite [periplasm] -> H+ [cytosol] + Nitrite [cytosol]
   Genes: k141_105_11 or k141_139_129 or k141_31_28 or k141_69_184
   MetaNetX MNXR101984

101. Nitrate transport in via nitrite antiport (periplasm)
   Nitrite [cytosol] + Nitrate [periplasm] -> Nitrite [periplasm] + Nitrate [cytosol]
   Genes: k141_105_11 or k141_31_28
   Rhea 28743, 28744; MetaNetX MNXR101995

102. Zinc (Zn+2) ABC transporter, efflux (periplasm), EC 3.6.3.5
   ATP [cytosol] + H2O [cytosol] + Zinc [cytosol] -> ADP [cytosol] + H+ [cytosol] + Phosphate [cytosol] + Zinc [periplasm]
   Genes: k141_69_85
   Rhea 20621, 20622; MetaNetX MNXR105277

103. Zinc transport in via permease (no H+)
   Zinc [periplasm] -> Zinc [cytosol]
   Genes: k141_124_35
   Rhea 29351, 29352; MetaNetX MNXR105280

104. Zinc (Zn+2) transport out via proton antiport (periplasm)
   H+ [periplasm] + Zinc [cytosol] -> H+ [cytosol] + Zinc [periplasm]
   Genes: k141_87_81 or k141_98_54
   Rhea 28839, 28840; MetaNetX MNXR105278

105. Zinc (Zn+2) transport via ABC system (periplasm), EC 3.6.3.5
   ATP [cytosol] + H2O [cytosol] + Zinc [periplasm] -> ADP [cytosol] + H+ [cytosol] + Phosphate [cytosol] + Zinc [cytosol]
   Genes: k141_51_250 or (k141_51_249 and k141_51_251) or (k141_51_250 and k141_51_251) or (k141_51_249 and k141_51_250 and k141_51_251)
   Rhea 29795, 29796; MetaNetX MNXR105281

Genes: k141_139_13, k141_100_22, k141_69_26, k141_105_19, k141_124_179, k141_69_85, k141_87_81, k141_98_54, k141_124_35, k141_21_20, k141_86_318, k141_165_51, k141_51_71, k141_26_47, k141_52_81, k141_86_286, k141_134_11, k141_51_146, k141_52_58, k141_157_51, k141_98_197, k141_98_199, k141_98_200, k141_98_201, k141_124_1, k141_124_2, k141_157_96, k141_22_7, k141_98_206, k141_98_205, k141_100_125, k141_69_148, k141_105_88, k141_105_89, k141_105_90, k141_105_91, k141_139_98, k141_124_59, k141_86_314, k141_69_18, k141_83_13, k141_83_14, k141_86_315, k141_86_316, k141_48_10, k141_48_11, k141_48_12, k141_48_13, k141_51_145, k141_139_78, k141_86_157, k141_86_234, k141_52_131, k141_124_28, k141_26_73, k141_86_129, k141_11_45, k141_98_107, k141_98_108, k141_98_109, k141_98_110, k141_11_11, k141_127_82, k141_22_9, k141_26_78, k141_52_41, k141_105_52, k141_134_16, k141_139_198, k141_212_43, k141_69_201, k141_86_214, k141_34_35, k141_69_12, k141_51_250, k141_51_251, k141_98_42, k141_98_41, k141_139_76, k141_139_77, k141_98_43, k141_139_75, k141_87_84, k141_105_59, k141_86_183, k141_134_42, k141_69_55, k141_69_56, k141_69_59, k141_69_57, k141_69_58, k141_105_11, k141_139_129, k141_31_28, k141_69_184, k141_69_39, k141_9_18, k141_188_9, k141_127_56, k141_127_57, k141_127_58, k141_127_59, k141_165_104, k141_21_22, k141_21_23, k141_21_24, k141_21_25, k141_100_124, k141_100_126, k141_100_127, k141_134_124, k141_134_125, k141_134_126, k141_105_31, k141_139_86, k141_51_249

Subsystem: Inorganic Ion Transport and Metabolism